urea cycle in an organism or community that the file does not name
Subsystem of Generated by homology with MetaCyc database (JunGeng/Microbiota-D3), a genome-scale metabolic model of an organism or community that the file does not name. It holds 3 reactions and 3 genes.

1. L-ornithine carbamoyltransferase;ornithine carbamoyltransferase, catabolic (ORNCARBAMTRANSFER-RXN), EC 2.1.3.3
   carbamoyl phosphate + L-ornithine <-> L-citrulline + H+ + phosphate  (system)
   Genes: WP_003510514.1
   Rhea 19516; KEGG R01398

2. arginosuccinate synthetase;argininosuccinate synthase (ARGSUCCINSYN-RXN), EC 6.3.4.5
   ATP + L-aspartate + L-citrulline -> AMP + L-arginino-succinate + diphosphate + H+  (system)
   Genes: WP_004461972.1
   Rhea 10932; KEGG R01954

3. argininosuccinate lyase;argininosuccinase (ARGSUCCINLYA-RXN), EC 4.3.2.1
   L-arginino-succinate <-> L-arginine + fumarate  (system)
   Genes: WP_004461969.1
   Rhea 24023; KEGG R01086

Genes: WP_004461972.1, WP_004461969.1, WP_003510514.1